Citric acid cycle in Staphylococcus aureus M1044
Subsystem of AGORA2 Staphylococcus aureus M1044, a genome-scale metabolic model of Staphylococcus aureus M1044, version 2.01. It holds 21 reactions and 21 genes.

reaction | equation | compartment | EC | gene rule | PMID
ACONTa: aconitase (half-reaction A, Citrate hydro-lyase) | Citrate <=> cis-Aconitate + H2O | cytosol | 4.2.1.3 | WUU_RS14035 and unknown gene | -
ACONTb: aconitase (half-reaction B, Isocitrate hydro-lyase) | cis-Aconitate + H2O <=> Isocitrate | cytosol | 4.2.1.3 | unknown gene and WUU_RS14035 | -
ICDHxi: isocitrate dehydrogenase NAD irreversible | Isocitrate + NAD+ => 2-Oxoglutarate + CO2 + NADH | cytosol | - | - | -
OOR2r: 2-oxoglutarate synthase (rev) | CO2 + Reduced ferredoxin + Succinyl-CoA <=> 2-Oxoglutarate + CoA + Oxidized ferredoxin + H+ | cytosol | 1.2.7.3 | WUU_RS13730 or WUU_RS13735 | -
r0163c: 2-oxoglutarate dehydrogenase | 2-Oxoglutarate + H+ + Thiamine diphosphate => 3-Carboxy-1-hydroxypropyl-ThPP + CO2 | cytosol | 1.2.4.2 | 1169260.3.1323_12.peg or 1169260.3.1324_11.peg | -
3CARLPDH: 3-Carboxy-1-hydroxypropyl-ThPP:lipoamide | 3-Carboxy-1-hydroxypropyl-ThPP + lipoamide <=> S-Succinyldihydrolipoamide + Thiamine diphosphate | cytosol | 1.2.4.2 | 1169260.3.1323_12.peg or 1169260.3.1324_11.peg | -
ICDHy: Isocitrate Dehydrogenase (NADP) | Isocitrate + NADP+ => 2-Oxoglutarate + CO2 + NADPH | cytosol | 1.1.1.42 | 1169260.3.1663_7.peg | -
OAASr: Oxaloacetate synthase, reversible | Citrate + CoA + H+ <=> Acetyl-CoA + H2O + Oxaloacetate | cytosol | 2.3.3.1, 2.3.3.3, 4.1.3.7 | 1169260.3.1664.peg | -
MDH: Malate Dehydrogenase | L-malate + NAD+ <=> H+ + NADH + Oxaloacetate | cytosol | 1.1.1.299, 1.1.1.37 | 1169260.3.187_38.peg | -
PPCK: phosphoenolpyruvate carboxykinase | ATP + Oxaloacetate => ADP + CO2 + Phosphoenolpyruvate | cytosol | 4.1.1.49 | 1169260.3.1754_20.peg | -
SUCD4: succinate dehyrdogenase | FADH2 + Ubiquinone-8 <=> FAD + Ubiquinol-8 | cytosol | 1.3.99.1 | (WUU_RS13010 and WUU_RS13015) or WUU_RS13005 | -
FRD7: fumarate reductase | Fumarate + Ubiquinol-8 => Ubiquinone-8 + Succinate | cytosol | 1.3.99.1 | - | -
SUCD1: succinate dehydrogenase | FAD + Succinate <=> FADH2 + Fumarate | cytosol | 1.3.5.2 | WUU_RS13005 and WUU_RS13015 and WUU_RS13010 | -
FUM: Fumarase | Fumarate + H2O <=> L-malate | cytosol | 4.2.1.2 | 1169260.3.1815_36.peg | -
MALFADOi: (S)-Malate:FAD oxidoreductase, irreversible | FAD + L-malate => FADH2 + Oxaloacetate | cytosol | - | WUU_RS06495 or WUU_RS07675 | -
MDH2: Malate dehydrogenase (ubiquinone 8 as acceptor) | L-malate + Ubiquinone-8 => Oxaloacetate + Ubiquinol-8 | cytosol | 1.1.5.4 | 1169260.3.2245_40.peg | -
MDH3: Malate dehydrogenase (menaquinone 8 as acceptor) | L-malate + Menaquinone 8 => Menaquinol 8 + Oxaloacetate | cytosol | 1.1.5.4 | 1169260.3.2245_40.peg | -
SUCDi: succinate dehydrogenase (irreversible) | Ubiquinone-8 + Succinate => Fumarate + Ubiquinol-8 | cytosol | 1.3.5.2 | 1169260.3.1052_32.peg or 1169260.3.1053_27.peg or 1169260.3.1054_28.peg | -
SUCDimq: succinate dehydrogenase (irreversible) (menaquinone8) | Menaquinone 8 + Succinate => Fumarate + Menaquinol 8 | cytosol | - | 1169260.3.1052_32.peg or 1169260.3.1053_27.peg or 1169260.3.1054_28.peg | -
SUCOAS: succinyl-CoA synthetase (ADP-forming) | ATP + CoA + Succinate <=> ADP + phosphate + Succinyl-CoA | cytosol | 6.2.1.5 | 1169260.3.1155_21.peg or 1169260.3.1156_20.peg | -
r0556ci: succinyl-CoA:enzyme N6-(dihydrolipoyl)lysine S-succinyltransferase, irreversible | dihydrolipoamide + Succinyl-CoA => S-Succinyldihydrolipoamide + CoA | cytosol | - | 1169260.3.1323_12.peg or 1169260.3.1324_11.peg | -